Glycosaminoglycan degradation in Dictyoglomus turgidum (strain Z-1310 / DSM 6724)
Subsystem of Path2Models BMID000000140352, a genome-scale metabolic model of Dictyoglomus turgidum (strain Z-1310 / DSM 6724). It holds 1 reaction and 1 gene.
The model assigns no subsystems; reactions are grouped by the KEGG pathway of their KEGG reaction, so a group may be only a fragment of its pathway. Arrows are two-way because the pipeline did not curate directions.

- H2O + MNXM9339 <=> D-glucopyranuronate + MNXM9322 in the intracellular. MNXR17580_i (EC 3.2.1.31), encoded by Dtur_1539.